PSTv4 (gregmedlock/psy_recon): genome-scale metabolic model of an organism or community that the file does not name
File PSTv4.xml in the GitHub repository gregmedlock/psy_recon.

The model has 412 reactions, 602 metabolites and 304 genes. Metabolites by compartment: cytosol 562, extracellular space 40.
The model file names no subsystems; reactions are grouped by the subsystem or pathway that their identifiers have in BiGG, VMH, KEGG or MetaCyc, so a group may be only a fragment of its pathway.

Subsystems (reactions, genes):
- Reactions with no subsystem: 98, 38
- Transport: 37, 29
- Purine metabolism: 24, 16
- Arginine and proline metabolism: 20, 19
- Pyrimidine metabolism: 18, 12
- Alanine, aspartate and glutamate metabolism: 13, 15
- Porphyrin and chlorophyll metabolism: 12, 10
- Histidine metabolism: 12, 10
- Cysteine and methionine metabolism: 12, 12
- Glycine, serine and threonine metabolism: 9, 12
- Glycolysis / Gluconeogenesis: 7, 7
- Vitamin B6 metabolism: 7, 4
- Pantothenate and CoA biosynthesis: 7, 6
- Amino sugar and nucleotide sugar metabolism: 7, 6
- Pyruvate metabolism: 6, 7
- Ubiquinone and other terpenoid-quinone biosynthesis: 6, 5
- Phenylalanine, tyrosine and tryptophan biosynthesis: 6, 7
- Citrate cycle (TCA cycle): 5, 7
- Nicotinate and nicotinamide metabolism: 5, 4
- Valine, leucine and isoleucine degradation: 5, 3
- Riboflavin metabolism: 4, 3
- Propanoate metabolism: 4, 7
- Glutathione metabolism: 4, 4
- Fructose and mannose metabolism: 4, 4
- Folate biosynthesis: 4, 4
- Biomass: 4, 0
- Streptomycin biosynthesis: 4, 4
- Lysine biosynthesis: 4, 6
- Terpenoid backbone biosynthesis: 4, 3
- D-Glutamine and D-glutamate metabolism: 3, 3
- Glyoxylate and dicarboxylate metabolism: 3, 3
- beta-Alanine metabolism: 3, 3
- Pentose phosphate pathway: 3, 3
- Tyrosine metabolism: 3, 3
- One carbon pool by folate: 3, 5
- Starch and sucrose metabolism: 2, 1
- D-Alanine metabolism: 2, 2
- Glycerolipid metabolism: 2, 2
- Galactose metabolism: 2, 2
- adenosylcobalamin biosynthesis II (aerobic): 2, 2
- Peptidoglycan biosynthesis: 2, 2
- Lipopolysaccharide biosynthesis: 2, 2
- Fatty acid biosynthesis: 2, 2
- Retinol metabolism: 1, 1
- D-Arginine and D-ornithine metabolism: 1, 1
- Phenylalanine metabolism: 1, 2
- D-galacturonate degradation II: 1, 1
- Biosynthesis of siderophore group nonribosomal peptides: 1, 5
- L-cysteine degradation III: 1, 1
- Biotin metabolism: 1, 1
- Cyanoamino acid metabolism: 1, 1
- Ascorbate and aldarate metabolism: 1, 1
- Thiamine metabolism: 1, 1
- Primary bile acid biosynthesis: 1, 3
- Naphthalene degradation: 1, 0
- glycerol degradation I: 1, 1
- TCA cycle VII (acetate-producers): 1, 1
- (aminomethyl)phosphonate degradation: 1, 1
- Methane metabolism: 1, 1
- superpathway of phospholipid biosynthesis I (bacteria): 1, 1
- Fatty Acid Degradation: 1, 1
- ATP biosynthesis: 1, 1
- Synthesis and degradation of ketone bodies: 1, 1
- Benzoate degradation: 1, 1
- Carbon fixation in photosynthetic organisms: 1, 1
- Carbon fixation pathways in prokaryotes: 1, 1
- superpathway of cytosolic glycolysis (plants), pyruvate dehydrogenase and TCA cycle: 1, 1
- Tryptophan metabolism: 1, 3
- Aminobenzoate degradation: 1, 5

Biomass reaction Pseudomonas biomass: 0.0001 Ubiquinol-9 + 0.0001 5-10-Methylenetetrahydrofolate + 0.15587 L-Threonine + 0.012557 Phosphatidylglycerol dihexadecanoyl + 0.00042166 Phosphatidylglycerol dioctadecanoyl + 0.025523 Pseudomonas aeruginosa Lipid A + 0.055547 L-Tryptophan + 0.0078591 cardiolipin tetrahexadecanoyl + 0.0037982 Phosphatidylglycerol dihexadec-9-enoyl + 0.0041649 cardiolipin tetrahexadec-9-enoyl + 0.00037815 cardiolipin tetraoctadecanoyl + 0.011557 Phosphatidylglycerol dioctadec-11-enoyl + 0.011889 cardiolipin tetraoctadec-11-enoyl + 0.10702 L-Lysine + 0.20202 CMP + 0.053367 Peptidoglycan polymer (n subunits) + 0.016114 dTMP + 2.5e-05 Glycogen + 0.03128 dCMP + 0.016114 dAMP + 0.03128 dGMP + 0.19855 GMP + 0.047824 phosphatidylethanolamine dihexadecanoyl + 0.020287 phosphatidylethanolamine dihexadec-9enoyl + 0.0020692 phosphatidylethanolamine dioctadecanoyl + 0.068198 phosphatidylethanolamine dioctadec-11-enoyl + 0.00097843 clpn190cyc + 0.00053681 clpn170cyc + 0.0013602 pe170cyc + 0.0030243 pe190cyc + 0.00079222 pg170cyc + 0.0015844 pg190cyc + 59.81 H2O + 0.19852 L-Aspartate + 59.81 ATP + 0.037522 L-Cysteine + 0.22711 L-Glutamate + 0.15885 L-Glutamine + 0.18967 L-Proline + 0.075597 L-Methionine + 0.15571 L-Isoleucine + 0.25796 L-Valine + 0.080962 L-Histidine + 0.10147 AMP + 0.56945 Putrescine + 0.28478 L-Arginine + 0.46473 L-Leucine + 0.20628 L-Serine + 0.098535 L-Asparagine + 0.13262 L-Phenylalanine + 0.43505 L-Alanine + 0.31517 Glycine + 0.094677 L-Tyrosine + 0.099817 UMP + 0.0001 Heme => 59.81 H+ + 59.81 Phosphate + 59.81 ADP + 0.69664 PPi

Biomass reaction Pseudomonas biomass: 59.81 H2O + 0.19852 L-Aspartate + 1e-06 Ubiquinol-9 + 59.81 ATP + 0.037522 L-Cysteine + 0.22711 L-Glutamate + 0.15885 L-Glutamine + 0.18967 L-Proline + 0.075597 L-Methionine + 0.15571 L-Isoleucine + 0.25796 L-Valine + 0.080962 L-Histidine + 0.10147 AMP + 0.15587 L-Threonine + 0.56945 Putrescine + 0.28478 L-Arginine + 0.46473 L-Leucine + 0.012557 Phosphatidylglycerol dihexadecanoyl + 0.00042166 Phosphatidylglycerol dioctadecanoyl + 0.025523 Pseudomonas aeruginosa Lipid A + 0.20628 L-Serine + 0.055547 L-Tryptophan + 0.098535 L-Asparagine + 0.13262 L-Phenylalanine + 0.43505 L-Alanine + 0.31517 Glycine + 0.0078591 cardiolipin tetrahexadecanoyl + 0.0037982 Phosphatidylglycerol dihexadec-9-enoyl + 0.0041649 cardiolipin tetrahexadec-9-enoyl + 0.00037815 cardiolipin tetraoctadecanoyl + 0.011557 Phosphatidylglycerol dioctadec-11-enoyl + 0.011889 cardiolipin tetraoctadec-11-enoyl + 0.094677 L-Tyrosine + 0.10702 L-Lysine + 0.20202 CMP + 0.099817 UMP + 0.053367 Peptidoglycan polymer (n subunits) + 0.016114 dTMP + 1e-06 Heme + 2.5e-05 Glycogen + 0.03128 dCMP + 0.016114 dAMP + 0.03128 dGMP + 0.19855 GMP + 0.047824 phosphatidylethanolamine dihexadecanoyl + 0.020287 phosphatidylethanolamine dihexadec-9enoyl + 0.0020692 phosphatidylethanolamine dioctadecanoyl + 0.068198 phosphatidylethanolamine dioctadec-11-enoyl + 0.00097843 clpn190cyc + 0.00053681 clpn170cyc + 0.0013602 pe170cyc + 0.0030243 pe190cyc + 0.00079222 pg170cyc + 0.0015844 pg190cyc => 59.81 H+ + 59.81 Phosphate + 59.81 ADP + 0.69664 PPi